Pyrimidine metabolism - Streptomyces sp. 769
KEGG pathway stre00240
Organism: Streptomyces sp. 769 (Prokaryotes > Bacteria > Actinomycetota > Streptomyces)
Genes are placed on KEGG's reference pathway by orthology. The organism may not use every step.
Class: Metabolism > Nucleotide metabolism

Pyrimidine deoxyribonucleotide biosynthesis, UDP => dTTP (module M00938, complete in this genome)
Step 1: UDP => dUDP. dUDP + Thioredoxin disulfide + H2O <=> Thioredoxin + UDP (R02018, EC 1.17.4.1). Catalysed by ribonucleoside-diphosphate reductase alpha chain: GZL_01367, GZL_02953, GZL_03480; ribonucleoside-diphosphate reductase beta chain: GZL_03481.
Step 2: dUDP <=> dUTP. ATP + dUDP <=> ADP + dUTP (R02331, EC 2.7.4.6). Catalysed by nucleoside-diphosphate kinase: GZL_04414, GZL_05800.
Step 3: dUTP => dUMP. dUTP + H2O <=> dUMP + Diphosphate (R02100, EC 3.6.1.23). Catalysed by dUTP diphosphatase: GZL_02862.
Step 4: dUMP => dTMP. 5,10-Methylenetetrahydrofolate + dUMP + NADPH + H+ <=> Tetrahydrofolate + dTMP + NADP+ (R06613, EC 2.1.1.148). Catalysed by thymidylate synthase (FAD): GZL_03016.
Step 5: dTMP => dTDP. ATP + dTMP <=> ADP + dTDP (R02094, EC 2.7.4.9). Catalysed by dTMP kinase: GZL_04340.
Step 6: dTDP <=> dTTP. ATP + dTDP <=> ADP + dTTP (R02093, EC 2.7.4.6). Catalysed by nucleoside-diphosphate kinase: GZL_04414, GZL_05800.

Pyrimidine ribonucleotide biosynthesis, UMP => UDP/UTP,CDP/CTP (module M00052, complete in this genome)
Step 1: UMP <=> UDP. ATP + UMP <=> ADP + UDP (R00158, EC 2.7.4.22). Catalysed by uridylate kinase: GZL_03123.
Step 2: UDP <=> UTP. ATP + UDP <=> ADP + UTP (R00156, EC 2.7.4.6). Catalysed by nucleoside-diphosphate kinase: GZL_04414, GZL_05800.
Step 3: UTP => CTP. ATP + UTP + Ammonia <=> ADP + Orthophosphate + CTP (R00571, EC 6.3.4.2). Catalysed by CTP synthase: GZL_06745. Alternatively: ATP + UTP + L-Glutamine + H2O <=> ADP + Orthophosphate + CTP + L-Glutamate (R00573, EC 6.3.4.2). Catalysed by CTP synthase: GZL_06745.
Step 4: CTP <=> CDP. ATP + CDP <=> ADP + CTP (R00570, EC 2.7.4.6). Catalysed by nucleoside-diphosphate kinase: GZL_04414, GZL_05800.

Deoxyribonucleotide biosynthesis, ADP/GDP/CDP/UDP => dATP/dGTP/dCTP/dUTP (module M00053, complete in this genome)
Step 1: ADP => dADP. dADP + Thioredoxin disulfide + H2O <=> Thioredoxin + ADP (R02017, EC 1.17.4.1). Catalysed by ribonucleoside-diphosphate reductase alpha chain: GZL_01367, GZL_02953, GZL_03480; ribonucleoside-diphosphate reductase beta chain: GZL_03481.
Step 2: dADP => dATP. ATP + dADP <=> ADP + dATP (R01137, EC 2.7.4.6). Catalysed by nucleoside-diphosphate kinase: GZL_04414, GZL_05800.
Step 3: New starting compound: GDP => dGDP. dGDP + Thioredoxin disulfide + H2O <=> GDP + Thioredoxin (R02019, EC 1.17.4.1). Catalysed by ribonucleoside-diphosphate reductase alpha chain: GZL_01367, GZL_02953, GZL_03480; ribonucleoside-diphosphate reductase beta chain: GZL_03481.
Step 4: dGDP => dGTP. ATP + dGDP <=> ADP + dGTP (R01857, EC 2.7.4.6). Catalysed by nucleoside-diphosphate kinase: GZL_04414, GZL_05800.
Step 5: New starting compound: CDP => dCDP. dCDP + Thioredoxin disulfide + H2O <=> Thioredoxin + CDP (R02024, EC 1.17.4.1). Catalysed by ribonucleoside-diphosphate reductase alpha chain: GZL_01367, GZL_02953, GZL_03480; ribonucleoside-diphosphate reductase beta chain: GZL_03481.
Step 6: dCDP <=> dCTP. ATP + dCDP <=> ADP + dCTP (R02326, EC 2.7.4.6). Catalysed by nucleoside-diphosphate kinase: GZL_04414, GZL_05800.
Step 7: New starting compound: UDP => dUDP. Reaction R02018 (GZL_01367, GZL_02953, GZL_03480, GZL_03481), as in step 1 of module M00938.
Step 8: dUDP <=> dUTP. Reaction R02331 (GZL_04414, GZL_05800), as in step 2 of module M00938.

De novo pyrimidine biosynthesis, glutamine (+ PRPP) => UMP (module M00051, partly present)
Step 1: L-Glutamine => Carbamoyl phosphate. 2 ATP + L-Glutamine + HCO3- + H2O <=> 2 ADP + Orthophosphate + L-Glutamate + Carbamoyl phosphate (R00575, EC 6.3.5.5). Catalysed by carbamoyl-phosphate synthase large subunit: GZL_07216, GZL_01757; carbamoyl-phosphate synthase small subunit: GZL_07215.
Step 2: Carbamoyl phosphate => N-Carbamoyl-L-aspartate. Carbamoyl phosphate + L-Aspartate <=> Orthophosphate + N-Carbamoyl-L-aspartate (R01397, EC 2.1.3.2). Catalysed by aspartate carbamoyltransferase catalytic subunit: GZL_07212.
Step 3: N-Carbamoyl-L-aspartate <=> (S)-Dihydroorotate. (S)-Dihydroorotate + H2O <=> N-Carbamoyl-L-aspartate (R01993, EC 3.5.2.3). Catalysed by dihydroorotase: GZL_07213.
Step 4: (S)-Dihydroorotate <=> Orotate. (S)-Dihydroorotate + Quinone <=> Orotate + Hydroquinone (R01868, EC 1.3.5.2). Catalysed by dihydroorotate dehydrogenase: GZL_07217. Alternatively: (S)-Dihydroorotate + NAD+ <=> Orotate + H+ + NADH (R01869, EC 1.3.1.14). Catalysed by dihydroorotate dehydrogenase (NAD+) catalytic subunit: GZL_09035.
Step 5: Orotate + 5-Phospho-alpha-D-ribose 1-diphosphate <=> Orotidine 5'-phosphate. Orotidine 5'-phosphate + Diphosphate <=> Orotate + 5-Phospho-alpha-D-ribose 1-diphosphate (R01870, EC 2.4.2.10). Catalysed by orotate phosphoribosyltransferase: GZL_04843.
Step 6: Orotidine 5'-phosphate => UMP. Orotidine 5'-phosphate <=> UMP + CO2 (R00965, EC 4.1.1.23). Catalysed by orotidine-5'-phosphate decarboxylase: GZL_07218.

Pyrimidine degradation, uracil => beta-alanine, thymine => 3-aminoisobutanoate (module M00046, partly present)
Step 1: Uracil <=> 5,6-Dihydrouracil. Reaction R00978 or R00977. No gene is listed for this step.
Step 2: 5,6-Dihydrouracil <=> 3-Ureidopropionate. 5,6-Dihydrouracil + H2O <=> 3-Ureidopropionate (R02269, EC 3.5.2.2). Catalysed by dihydropyrimidinase: GZL_02548.
Step 3: 3-Ureidopropionate => beta-Alanine. 3-Ureidopropionate + H2O <=> beta-Alanine + CO2 + Ammonia (R00905, EC 3.5.1.6). Catalysed by beta-ureidopropionase: GZL_02552; beta-ureidopropionase / N-carbamoyl-L-amino-acid hydrolase: GZL_05388.
Step 4: New starting compound: Thymine <=> (R)-5,6-Dihydrothymine. Reaction R01415 or R11026. No gene is listed for this step.
Step 5: (R)-5,6-Dihydrothymine <=> (R)-3-Ureidoisobutyrate. (R)-5,6-Dihydrothymine + H2O <=> (R)-3-Ureidoisobutyrate (R03055, EC 3.5.2.2). Catalysed by dihydropyrimidinase: GZL_02548.
Step 6: (R)-3-Ureidoisobutyrate => (R)-3-Amino-2-methylpropanoate. (R)-3-Ureidoisobutyrate + H2O <=> (R)-3-Amino-2-methylpropanoate + CO2 + Ammonia (R04666, EC 3.5.1.6). Catalysed by beta-ureidopropionase: GZL_02552; beta-ureidopropionase / N-carbamoyl-L-amino-acid hydrolase: GZL_05388.

Further reactions
  3-Oxopropanoate => 3-Hydroxypropanoate. 3-Hydroxypropanoate + NADP+ <=> 3-Oxopropanoate + NADPH + H+ (R09289, EC 1.1.1.-). Catalysed by 3-hydroxypropanoate dehydrogenase: GZL_03621.
  Uracil => UMP. UMP + Diphosphate <=> Uracil + 5-Phospho-alpha-D-ribose 1-diphosphate (R00966, EC 2.4.2.9). Catalysed by uracil phosphoribosyltransferase: GZL_04485; pyrimidine operon attenuation protein / uracil phosphoribosyltransferase: GZL_07211.
  UMP => Uridine. UMP + H2O <=> Uridine + Orthophosphate (R00963, EC 3.1.3.5). Catalysed by 5'-nucleotidase: GZL_04119, GZL_07131; 5'-nucleotidase: GZL_05601.
  Uridine => UMP. ATP + Uridine <=> ADP + UMP (R00964, EC 2.7.1.48). Catalysed by uridine kinase: GZL_03772.
  Uridine => UMP. UTP + Uridine <=> UDP + UMP (R00967). Catalysed by uridine kinase: GZL_03772.
  Uridine => UMP. GTP + Uridine <=> GDP + UMP (R00968, EC 2.7.1.48). Catalysed by uridine kinase: GZL_03772.
  Uridine => UMP. ITP + Uridine <=> IDP + UMP (R00970). Catalysed by uridine kinase: GZL_03772.
  Uridine => Uracil. Uridine + H2O <=> Uracil + D-Ribose (R01080, EC 3.2.2.3). Catalysed by inosine/uridine nucleosidase: GZL_01601.
  Uridine => UMP. dGTP + Uridine <=> dGDP + UMP (R01880). Catalysed by uridine kinase: GZL_03772.
  Uridine => UMP. dTTP + Uridine <=> dTDP + UMP (R02097). Catalysed by uridine kinase: GZL_03772.
  Uridine => UMP. dCTP + Uridine <=> dCDP + UMP (R02327). Catalysed by uridine kinase: GZL_03772.
  Uridine => UMP. dUTP + Uridine <=> dUDP + UMP (R02332). Catalysed by uridine kinase: GZL_03772.
  dUMP => dUDP. ATP + dUMP <=> ADP + dUDP (R02098, EC 2.7.4.9). Catalysed by dTMP kinase: GZL_04340.
  dUMP => Deoxyuridine. dUMP + H2O <=> Deoxyuridine + Orthophosphate (R02102, EC 3.1.3.5). Catalysed by 5'-nucleotidase: GZL_04119, GZL_07131; 5'-nucleotidase: GZL_05601.
  Deoxyuridine => dUMP. ATP + Deoxyuridine <=> ADP + dUMP (R02099, EC 2.7.1.21). Catalysed by thymidine kinase: GZL_02878, GZL_01364.
  Deoxyuridine <=> Uracil. Deoxyuridine + Orthophosphate <=> Uracil + 2-Deoxy-D-ribose 1-phosphate (R02484, EC 2.4.2.4). Catalysed by thymidine phosphorylase: GZL_03792.
  dTMP => Thymidine. dTMP + H2O <=> Thymidine + Orthophosphate (R01569, EC 3.1.3.5). Catalysed by 5'-nucleotidase: GZL_04119, GZL_07131; 5'-nucleotidase: GZL_05601.
  Thymidine => dTMP. ATP + Thymidine <=> ADP + dTMP (R01567, EC 2.7.1.21). Catalysed by thymidine kinase: GZL_02878, GZL_01364.
  Thymidine <=> Thymine + 2-Deoxy-D-ribose 1-phosphate. Thymidine + Orthophosphate <=> Thymine + 2-Deoxy-D-ribose 1-phosphate (R01570, EC 2.4.2.4). Catalysed by thymidine phosphorylase: GZL_03792.
  dTTP => dTMP. dTTP + H2O <=> dTMP + Diphosphate (R11323, EC 3.6.1.-). Catalysed by nucleoside triphosphate pyrophosphatase: GZL_03752.
  UTP => UMP. UTP + H2O <=> UMP + Diphosphate (R00662, EC 3.6.1.-). Catalysed by nucleoside triphosphate pyrophosphatase: GZL_03752.
  CTP => CMP. CTP + H2O <=> CMP + Diphosphate (R00515, EC 3.6.1.-). Catalysed by nucleoside triphosphate pyrophosphatase: GZL_03752.
  Cytosine => Uracil. Cytosine + H2O <=> Uracil + Ammonia (R00974, EC 3.5.4.1). Catalysed by cytosine/creatinine deaminase: GZL_05049; cytosine/creatinine deaminase: GZL_04970.
  Cytidine => CMP. ATP + Cytidine <=> ADP + CMP (R00513, EC 2.7.1.48). Catalysed by uridine kinase: GZL_03772.
  CMP => Cytidine. CMP + H2O <=> Cytidine + Orthophosphate (R00511, EC 3.1.3.5). Catalysed by 5'-nucleotidase: GZL_04119, GZL_07131; 5'-nucleotidase: GZL_05601.
  Cytidine => CMP. UTP + Cytidine <=> UDP + CMP (R00516). Catalysed by uridine kinase: GZL_03772.
  CMP <=> CDP. ATP + CMP <=> ADP + CDP (R00512, EC 2.7.4.25). Catalysed by CMP/dCMP kinase: GZL_06759.
  dCMP => Deoxycytidine. dCMP + H2O <=> Deoxycytidine + Orthophosphate (R01664, EC 3.1.3.5). Catalysed by 5'-nucleotidase: GZL_04119, GZL_07131; 5'-nucleotidase: GZL_05601.
  dCMP <=> dCDP. ATP + dCMP <=> ADP + dCDP (R01665, EC 2.7.4.25). Catalysed by CMP/dCMP kinase: GZL_06759.
  2'-Deoxy-5-hydroxymethylcytidine-5'-diphosphate => 2'-Deoxy-5-hydroxymethylcytidine-5'-triphosphate. 2'-Deoxy-5-hydroxymethylcytidine-5'-diphosphate + ATP <=> 2'-Deoxy-5-hydroxymethylcytidine-5'-triphosphate + ADP (R00139, EC 2.7.4.6). Catalysed by nucleoside-diphosphate kinase: GZL_04414, GZL_05800.
  Deoxycytidine => Deoxyuridine. Deoxycytidine + H2O <=> Deoxyuridine + Ammonia (R02485, EC 3.5.4.5). Catalysed by cytidine deaminase: GZL_03793.
  dCTP => dUTP. dCTP + H2O <=> dUTP + Ammonia (R02325, EC 3.5.4.13). Catalysed by dCTP deaminase: GZL_04822.
  Cytidine => CMP. GTP + Cytidine <=> GDP + CMP (R00517, EC 2.7.1.48). Catalysed by uridine kinase: GZL_03772.
  Cytidine => CMP. dATP + Cytidine <=> dADP + CMP (R01548). Catalysed by uridine kinase: GZL_03772.
  Cytidine => Uridine. Cytidine + H2O <=> Uridine + Ammonia (R01878, EC 3.5.4.5). Catalysed by cytidine deaminase: GZL_03793.
  Cytidine => CMP. dGTP + Cytidine <=> dGDP + CMP (R02091). Catalysed by uridine kinase: GZL_03772.
  Cytidine => CMP. dCTP + Cytidine <=> dCDP + CMP (R02371). Catalysed by uridine kinase: GZL_03772.
  Cytidine => CMP. dUTP + Cytidine <=> dUDP + CMP (R02372). Catalysed by uridine kinase: GZL_03772.
  5-Methylcytosine => Thymine. 5-Methylcytosine + H2O <=> Thymine + Ammonia (R01411, EC 3.5.4.1). Catalysed by cytosine/creatinine deaminase: GZL_05049; cytosine/creatinine deaminase: GZL_04970.
  2',3'-Cyclic UMP => 3'-UMP. 2',3'-Cyclic UMP + H2O <=> 3'-UMP (R03538, EC 3.1.4.16). Catalysed by 2',3'-cyclic-nucleotide 2'-phosphodiesterase / 3'-nucleotidase: GZL_06522.
  3'-UMP => Uridine. 3'-UMP + H2O <=> Uridine + Orthophosphate (R01877, EC 3.1.3.6). Catalysed by 2',3'-cyclic-nucleotide 2'-phosphodiesterase / 3'-nucleotidase: GZL_06522.
  2',3'-Cyclic CMP => 3'-CMP. 2',3'-Cyclic CMP + H2O <=> 3'-CMP (R03929, EC 3.1.4.16). Catalysed by 2',3'-cyclic-nucleotide 2'-phosphodiesterase / 3'-nucleotidase: GZL_06522.
  3'-CMP => Cytidine. 3'-CMP + H2O <=> Cytidine + Orthophosphate (R02370, EC 3.1.3.6). Catalysed by 2',3'-cyclic-nucleotide 2'-phosphodiesterase / 3'-nucleotidase: GZL_06522.

Modules complete in this genome
  Pyrimidine ribonucleotide biosynthesis, UMP => UDP/UTP,CDP/CTP (M00052)
  Deoxyribonucleotide biosynthesis, ADP/GDP/CDP/UDP => dATP/dGTP/dCTP/dUTP (M00053)
  Pyrimidine deoxyribonucleotide biosynthesis, UDP => dTTP (M00938)
